Lactobacillus plantarum CMPG5300 (Tjmoutinho/Lactobacillus): Fructose and mannose metabolism
Organism: Lactiplantibacillus plantarum CMPG5300
9 reactions and 14 genes.
The model file names no subsystems; reactions are grouped by the subsystem or pathway that their identifiers have in BiGG, VMH, KEGG or MetaCyc, so a group may be only a fragment of its pathway.

1. D-sorbitol-6-phosphate:NAD 2-oxidoreductase, EC 1.1.1.140
   NAD + Sorbitol 6-phosphate <-> NADH + H+ + D-fructose-6-phosphate  (cytosol)
   Genes: (1304889_._3_._peg_._3116 or 1304889_._3_._peg_._3148) or (1304889_._3_._peg_._3116 or 1304889_._3_._peg_._3148)

2. ATP:6-deoxy-L-galactose 1-phosphotransferase, EC 2.7.1.52
   ATP + L-Fucose <-> ADP + H+ + L-Fucose 1-phosphate  (cytosol)
   Genes: 1304889_._3_._peg_._1829

3. ATP:D-fructose 1-phosphotransferase, EC 2.7.1.3
   ATP + D-Fructose <-> ADP + H+ + D-fructose-1-phosphate  (cytosol)
   Genes: 1304889_._3_._peg_._737

4. ATP:D-fructose-1-phosphate 6-phosphotransferase, EC 2.7.1.56
   ATP + D-fructose-1-phosphate <-> ADP + H+ + D-fructose-1,6-bisphosphate  (cytosol)
   Genes: 1304889_._3_._peg_._1829 or (1304889_._3_._peg_._2981 or 1304889_._3_._peg_._3307)

5. D-Fructose 1-phosphate D-glyceraldehyde-3-phosphate-lyase, EC 4.1.2.13
   D-fructose-1-phosphate <-> Glycerone-phosphate + D-Glyceraldehyde  (cytosol)
   Genes: 1304889_._3_._peg_._298

6. L-Rhamnulose-1-phosphate lactaldehyde-lyase, EC 4.1.2.19
   L-Rhamnulose 1-phosphate <-> Glycerone-phosphate + L-Lactaldehyde  (cytosol)
   Genes: 1304889_._3_._peg_._3086 or (1304889_._3_._peg_._2294 or 1304889_._3_._peg_._3049)

7. ATP:D-glyceraldehyde 3-phosphotransferase, EC 2.7.1.28
   ATP + D-Glyceraldehyde <-> ADP + H+ + Glyceraldehyde3-phosphate  (cytosol)
   Genes: 1304889_._3_._peg_._2818 or 1304889_._3_._peg_._3008

8. L-Rhamnose ketol-isomerase, EC 5.3.1.14
   L-Rhamnose <-> L-Rhamnulose  (cytosol)
   Genes: 1304889_._3_._peg_._3087 or 1304889_._3_._peg_._3087

9. ATP:L-rhamnulose 1-phosphotransferase, EC 2.7.1.5
   ATP + L-Rhamnulose <-> ADP + H+ + L-Rhamnulose 1-phosphate  (cytosol)
   Genes: 1304889_._3_._peg_._3089